Phenylalanine, tyrosine and tryptophan biosynthesis in Leptospira borgpetersenii serovar Hardjo-bovis str. L550
Subsystem of 355276.3 (emmamglass/PATHGENN), a genome-scale metabolic model of Leptospira borgpetersenii serovar Hardjo-bovis str. L550. It holds 18 reactions and 20 genes.
The model file names no subsystems; reactions are grouped by the subsystem or pathway that their identifiers have in BiGG, VMH, KEGG or MetaCyc, so a group may be only a fragment of its pathway.
Identifiers like lbj:LBJ_4105 are KEGG genes, often of other species, which seem to stand in for this genome's matching genes.

1. ATP:shikimate 3-phosphotransferase (rxn38710_c), EC 2.7.1.71
   Shikimate + ATP ⇌ 3-phosphoshikimate + ADP + H+  (cytosol)
   Genes: lbj:LBJ_4105

2. 3-Phosphoshikimate 1-Carboxyvinyltransferase (rxn33166_c), EC 2.5.1.19
   Phosphoenolpyruvate + 3-phosphoshikimate → Phosphate + 5-O--1-Carboxyvinyl-3-phosphoshikimate  (cytosol)
   Genes: een:BBD30_05545 or lbj:LBJ_0934

3. Chorismate Synthase (rxn32460_c), EC 4.2.3.5
   5-O--1-Carboxyvinyl-3-phosphoshikimate → Chorismate + Phosphate  (cytosol)
   Genes: lbj:LBJ_0136

4. ANS (rxn38043_c), EC 4.1.3.27
   L-Glutamine + Chorismate → Anthranilate + Pyruvate + L-Glutamate + H+  (cytosol)
   Genes: lbj:LBJ_2858 or lbl:LBL_0212

5. ANPRT (rxn38274_c), EC 2.4.2.18
   Anthranilate + PRPP → PPi + H+ + N-5-phosphoribosyl-anthranilate  (cytosol)
   Genes: lbj:LBJ_2157

6. Pra Isomerase (rxn28082_c), EC 5.3.1.24
   N-5-phosphoribosyl-anthranilate ⇌ 1-(2-carboxyphenylamino)-1-deoxyribulose 5-phosphate  (cytosol)
   Genes: lbj:LBJ_1866

7. 1-(2-Carboxyphenylamino)-1-deoxy-D-ribulose-5-phosphate (rxn33706_c), EC 4.1.1.48
   H+ + 1-(2-carboxyphenylamino)-1-deoxyribulose 5-phosphate → H2O + CO2 + Indoleglycerol phosphate  (cytosol)
   Genes: lbj:LBJ_0791

8. (1S,2R)-1-C-(Indol-3-Yl)Glycerol 3-Phosphate D-Glyceraldehyde-3-Phosphate-Lyase (rxn33281_c), EC 4.1.2.8, 4.2.1.20
   Indoleglycerol phosphate ⇌ Glyceraldehyde3-phosphate + indol  (cytosol)
   Genes: lbj:LBJ_0914 or lbj:LBJ_0913

9. L-Serine hydro-lyase (adding indoleglycerol-phosphate) (rxn30979_c), EC 4.2.1.122, 4.2.1.20
   L-Serine + indol → L-Tryptophan + H2O  (cytosol)
   Genes: lbj:LBJ_0914 or lbj:LBJ_0913

10. Chorismate Pyruvate-Lyase (Amino-Accepting; Anthranilate-Forming) (rxn32242_c), EC 4.1.3.27
   NH3 + Chorismate → H2O + Pyruvate + H+ + Anthranilate  (cytosol)
   Genes: lbj:LBJ_2858 or lbl:LBL_0212

11. Chorismate Mutase (rxn33299_c), EC 5.4.99.5
   Chorismate → Prephenate  (cytosol)
   Genes: lbj:LBJ_0932

12. Prephenate Dehydrogenase (rxn33078_c), EC 1.3.1.12
   Prephenate + NAD → NADH + CO2 + p-hydroxyphenylpyruvate  (cytosol)
   Genes: lbj:LBJ_0933

13. Prephenate Dehydratase (rxn33346_c), EC 4.2.1.51, 4.2.1.91
   H+ + Prephenate → H2O + CO2 + Phenylpyruvate  (cytosol)
   Genes: lbj:LBJ_0932 or fva:FV113G1_16900

14. Shikimate 5-Dehydrogenase (rxn27110_c), EC 1.1.1.25, 1.1.1.282
   NADP + Shikimate ⇌ 3-Dehydroshikimate + NADPH + H+  (cytosol)
   Genes: lbj:LBJ_2329 or ptp:RCA23_c30470 or puv:PUV_21100

15. 3-DEHYDROQUINATE-DEHYDRATASE-RXN (rxn30580_c), EC 4.2.1.10
   5-Dehydroquinate ⇌ H2O + 3-Dehydroshikimate  (cytosol)
   Genes: puv:PUV_21100 or lbl:LBL_2987

16. Dahpsyn-Rxn.N (rxn38069_c), EC 2.5.1.54, 4.1.2.15
   D-Erythrose4-phosphate + H2O + Phosphoenolpyruvate → DAHP + Phosphate  (cytosol)
   Genes: lbj:LBJ_0348

17. 3-Dehydroquinate-Synthase-Rxn.D (rxn32559_c), EC 4.2.3.4
   DAHP → 5-Dehydroquinate + Phosphate  (cytosol)
   Genes: lbj:LBJ_2109

18. L-Arogenate hydro-lyase (decarboxylating) (rxn19253_c), EC 4.2.1.51, 4.2.1.91
   Pretyrosine + H+ → H2O + CO2 + L-Phenylalanine  (cytosol)
   Genes: lbj:LBJ_0932 or fva:FV113G1_16900

Genes: lbj:LBJ_0914, lbj:LBJ_0913, lbj:LBJ_0136, lbj:LBJ_2858, lbl:LBL_0212, lbj:LBJ_4105, lbj:LBJ_0933, een:BBD30_05545, lbj:LBJ_0934, lbj:LBJ_2329, ptp:RCA23_c30470, puv:PUV_21100, lbj:LBJ_0348, lbj:LBJ_0932, fva:FV113G1_16900, lbj:LBJ_2109, lbj:LBJ_1866, lbj:LBJ_2157, lbl:LBL_2987, lbj:LBJ_0791